Pathway: Riboflavin metabolism - Planococcus sp. 11815
KEGG pathway plao00740
Organism: Planococcus sp. 11815 (Prokaryotes > Bacteria > Bacilli > Planococcus)
Projected from a reference pathway through KEGG orthologs, so not all of it need apply to this organism.
Only part of this genome's gene assignments is listed here.
Class: Metabolism > Metabolism of cofactors and vitamins

Reactions
* 6,7-Dimethyl-8-(D-ribityl)lumazine => Riboflavin. 2 6,7-Dimethyl-8-(D-ribityl)lumazine <=> Riboflavin + 5-Amino-6-(1-D-ribitylamino)uracil (R00066, EC 2.5.1.9). Catalysed by riboflavin synthase: ribE (M1Q06_02320).
